Alanine and aspartate metabolism in Escherichia coli E24377A
Subsystem of AGORA2 Escherichia coli E24377A, a genome-scale metabolic model of Escherichia coli E24377A, version 2.01. It holds 12 reactions and 16 genes.

1. Alanine Racemase, EC 5.1.1.1
   L-alanine ⇌ D-alanine  (cytosol)
   Genes: 331111.12.1624.peg or 331111.12.4813.peg

2. D-alanine--D-alanine ligase (EC 6.3.2.4)
   2 D-alanine + ATP → ADP + D-Alanyl-D-alanine + proton + hydrogenphosphate  (cytosol)

3. D-Amino acid dehydrogenase, EC 1.4.99.1
   D-alanine + Flavin adenine dinucleotide oxidized + Water → Flavin adenine dinucleotide reduced + Ammonium + Pyruvate  (cytosol)
   Genes: WP_001266908.1 or ECE24377A_RS08215

4. N-Acetyl-L-Aspartate Amidohydrolase, EC 3.5.1.15
   N-acetyl-L-aspartate(2-) + Water → Acetate + L-aspartate  (cytosol)
   Genes: ECE24377A_RS11500

5. Argininosuccinate Synthase, EC 6.3.4.5
   L-aspartate + ATP + L-citrulline → AMP + N(omega)-(L-Arginino)succinate + proton + Diphosphate  (cytosol)
   Genes: 331111.12.3914_23.peg

6. Argininosuccinate Lyase, EC 4.3.2.1
   N(omega)-(L-Arginino)succinate ⇌ L-arginine + Fumarate  (cytosol)
   Genes: 331111.12.1586_25.peg or 331111.12.4720_26.peg

7. Asparagine Synthase (Glutamine-Hydrolysing), EC 6.3.5.4
   L-aspartate + ATP + L-glutamine + Water → AMP + L-asparagine + L-glutamate + proton + Diphosphate  (cytosol)
   Genes: 331111.12.994_11.peg

8. L Aspartate ammonia ligase ADP forming
   L-aspartate + ATP + Ammonium ⇌ ADP + L-asparagine + proton + hydrogenphosphate  (cytosol)
   Genes: ECE24377A_RS18900

9. L-Asparagine Amidohydrolase / Cyanoamino Acid Metabolism / Nitrogen Metabolism Ec:3.5.1.1 Ec:3.5.1.38
   L-asparagine + Water → L-aspartate + Ammonium  (cytosol)
   Genes: 331111.12.2267_16.peg or 331111.12.3571_15.peg

10. asparagine synthetase, EC 6.3.1.1
   L-aspartate + ATP + Ammonium → AMP + L-asparagine + proton + Diphosphate  (cytosol)
   Genes: 331111.12.4498.peg

11. L-aspartase, EC 4.3.1.1
   L-aspartate → Fumarate + Ammonium  (cytosol)
   Genes: WP_012139761.1 or ECE24377A_RS24910

12. Aspartate Transaminase, EC 2.6.1.1
   2-Oxoglutarate + L-aspartate ⇌ L-glutamate + Oxaloacetate  (cytosol)
   Genes: 331111.12.1315.peg